Transport, extracellular in an organism or community that the file does not name
Subsystem of bc1003 (lanl/metconsin), a genome-scale metabolic model of an organism or community that the file does not name. It holds 23 reactions and 4 genes.
The model file names no subsystems; reactions are grouped by the subsystem or pathway that their identifiers have in BiGG, VMH, KEGG or MetaCyc, so a group may be only a fragment of its pathway.

1. H2Ot5
   H2O [extracellular space] <-> H2O [cytosol]
   Genes: JLEPOKFL_01801

2. Proton sodium antiport
   H+ [cytosol] + Na+ [extracellular space] <-> H+ [extracellular space] + Na+ [cytosol]
   Genes: JLEPOKFL_03965

3. O2 transport via diffusion
   O2 [extracellular space] -> O2 [cytosol]

4. acetate reversible transport via proton symport, EC 2.A.1.13.-
   Acetate [cytosol] + H+ [cytosol] -> Acetate [extracellular space] + H+ [extracellular space]

5. Transport of putrescine, extracellular
   H+ [extracellular space] + Putrescine [extracellular space] -> H+ [cytosol] + Putrescine [cytosol]
   Genes: JLEPOKFL_02924

6. spermidine transport in via proton antiport
   H+ [extracellular space] + Spermidine [cytosol] <-> H+ [cytosol] + Spermidine [extracellular space]
   Genes: JLEPOKFL_03931

7. Methanol diffusion
   Methanol [extracellular space] <-> Methanol [cytosol]

8. Pantothenate reversible transport via proton symport
   H+ [extracellular space] + PAN [extracellular space] <-> H+ [cytosol] + PAN [cytosol]

9. Biotin uptake
   BIOT [extracellular space] + H+ [extracellular space] <-> BIOT [cytosol] + H+ [cytosol]

10. L-glutamine reversible transport via proton symport
   L-Glutamine [extracellular space] + H+ [extracellular space] <-> H+ [cytosol] + L-Glutamine [cytosol]

11. Thiamine transporter
   H+ [extracellular space] + Thiamin [extracellular space] <-> H+ [cytosol] + Thiamin [cytosol]

12. S-adenosylmethionine permease SAM3
   S-Adenosyl-L-methionine [extracellular space] + H+ [extracellular space] <-> H+ [cytosol] + S-Adenosyl-L-methionine [cytosol]

13. PHEt6, EC 2.A.3.1.-
   H+ [extracellular space] + L-Phenylalanine [extracellular space] <-> L-Phenylalanine [cytosol] + H+ [cytosol]

14. L-cysteine reversible transport via proton symport
   L-Cysteine [extracellular space] + H+ [extracellular space] <-> L-Cysteine [cytosol] + H+ [cytosol]

15. L-alanine transport in via proton symport
   L-Alanine [extracellular space] + H+ [extracellular space] <-> L-Alanine [cytosol] + H+ [cytosol]

16. HISt2
   L-Histidine [extracellular space] + H+ [extracellular space] <-> H+ [cytosol] + L-Histidine [cytosol]

17. Cob(1)alamin transport via ABC system (periplasm), EC 3.6.3.33
   Cbl [extracellular space] + H2O [cytosol] + ATP [cytosol] <-> Cbl [cytosol] + H+ [cytosol] + Phosphate [cytosol] + ADP [cytosol]

18. ARGt2
   L-Arginine [extracellular space] + H+ [extracellular space] <-> H+ [cytosol] + L-Arginine [cytosol]

19. NMN permease (periplasm)
   Nicotinamide ribonucleotide [extracellular space] -> Nicotinamide ribonucleotide [cytosol]

20. GABA-specific permease
   5-Aminolevulinate [extracellular space] + H+ [extracellular space] -> H+ [cytosol] + 5-Aminolevulinate [cytosol]

21. deoxyguanosine transport in via proton symport (periplasm)
   Deoxyguanosine [extracellular space] + H+ [extracellular space] -> Deoxyguanosine [cytosol] + H+ [cytosol]

22. dTTP reversible uniport
   TTP [extracellular space] -> TTP [cytosol]

23. NADP transporter
   NADP [extracellular space] -> NADP [cytosol]